Aminosugar metabolism in Streptococcus pneumoniae 1974M1 LZD
Subsystem of AGORA2 Streptococcus pneumoniae 1974M1 LZD, a genome-scale metabolic model of Streptococcus pneumoniae 1974M1 LZD, version 2.01. It holds 13 reactions and 13 genes.

1. N-Acetylneuraminate lyase (ACNML), EC 4.1.3.3
   N-acetylneuraminate -> N-acetyl-D-mannosamine + Pyruvate  (cytosol)
   Genes: KQW_RS0101925

2. N-Acetyl-D-Mannosamine Kinase (AMANK), EC 2.7.1.60
   N-acetyl-D-mannosamine + ATP -> N-acetyl-D-mannosamine 6-phosphate(2-) + ADP + H+  (cytosol)
   Genes: KQW_RS0101920

3. N-acetylmannosamine 6-phosphate epimerase (AMANAPEr), EC 5.1.3.9
   N-acetyl-D-mannosamine 6-phosphate(2-) <-> N-acetyl-D-glucosamine 6-phosphate(2-)  (cytosol)
   Genes: KQW_RS0107725

4. N-Acetylglucosamine-6-Phosphate Deacetylase (AGDC), EC 3.5.1.25
   N-acetyl-D-glucosamine 6-phosphate(2-) + H2O -> Acetate + D-Glucosamine 6-phosphate  (cytosol)
   Genes: KQW_RS0110185

5. Glucosamine-6-Phosphate Deaminase (G6PDA), EC 3.5.99.6
   D-Glucosamine 6-phosphate + H2O -> D-Fructose 6-phosphate + Ammonium  (cytosol)
   Genes: KQW_RS0100130

6. Glutamine-Fructose-6-Phosphate Transaminase (GF6PTA), EC 2.6.1.16
   D-Fructose 6-phosphate + L-glutamine -> D-Glucosamine 6-phosphate + L-glutamate  (cytosol)
   Genes: 1089299.3.588.peg

7. Hexosaminidase (AHEXASE3), EC 3.2.1.52
   N,N-diacetylchitobiose + H2O <-> 2 N-acetyl-D-glucosamine  (cytosol)
   Genes: KQW_RS0104255

8. CMP Sialic Acid Synthase (CMPSAS), EC 2.7.7.43
   N-acetylneuraminate + CTP -> CMP-N-acetyl-beta-neuraminate(2-) + Diphosphate  (cytosol)
   Genes: KQW_RS0104490

9. UDP-N-Acetylglucosamine Diphosphorylase (UAGDP), EC 2.7.7.23
   N-Acetyl-D-glucosamine 1-phosphate + H+ + UTP -> Diphosphate + UDP-N-acetyl-alpha-D-glucosamine(2-)  (cytosol)
   Genes: 1089299.3.1759_5_4.peg

10. UDP-N-acetylglucosamine 2-epimerase (UAG2E), EC 5.1.3.14
   UDP-N-acetyl-alpha-D-glucosamine(2-) <-> UDP-N-acetyl-D-mannosamine  (cytosol)

11. beta-1,4-N-acetylmannosaminyltransferase (UACMAMAT), EC 2.4.1.187
   UDP-N-acetyl-D-mannosamine + Undecaprenyl diphospho N-acetyl-glucosamine <-> N-Acetyl-beta-D-mannosaminyl-1,4-N-acetyl-D- glucosaminyldiphosphoundecaprenol + H+ + UDP  (cytosol)

12. UDP-N-Acetylglucosamine 4-Epimerase (UAG4E), EC 5.1.3.7
   UDP-N-acetyl-alpha-D-glucosamine(2-) <-> UDP-N-acetyl-D-galactosamine(2-)  (cytosol)
   Genes: KQW_RS0110425 or KQW_RS0106830

13. UDP-N-acetylglucosamine 1-carboxyvinyltransferase (EC 2.5.1.7) (UAGCVT_r)
   Phosphoenolpyruvate + UDP-N-acetyl-alpha-D-glucosamine(2-) <-> phosphate + UDP-N-acetyl-3-O-(1-carboxyvinyl)-D-glucosamine  (cytosol)
   Genes: KQW_RS0110900 or KQW_RS0101020

Genes: KQW_RS0101925, KQW_RS0110185, KQW_RS0104255, KQW_RS0107725, KQW_RS0101920, KQW_RS0104490, KQW_RS0100130, 1089299.3.588.peg, KQW_RS0110425, KQW_RS0106830, KQW_RS0110900, KQW_RS0101020, 1089299.3.1759_5_4.peg